hypotaurine degradation in an organism or community that the file does not name
Subsystem of SRR22360824_bin.17 (ParkinsonLab/Chicken_microbiome), a genome-scale metabolic model of an organism or community that the file does not name. It holds 25 reactions and 1 gene.

1. 2,5-dioxopentanoate:NADP+ 5-oxidoreductase, EC 1.2.1.3, 1.1.1.70
   H2O + NADP + 2,5-Dioxopentanoate ⇌ 2 H+ + NADPH + 2-Oxoglutarate  (cytosol)
   Genes: k141_133874_4665_7226
   KEGG R00264; MetaNetX MNXR106443

2. Acetaldehyde:NAD+ oxidoreductase, EC 1.2.1.3, 1.1.1.70
   H2O + NAD + Acetaldehyde → 2 H+ + NADH + Acetate  (cytosol)
   Genes: k141_133874_4665_7226
   KEGG R00710; MetaNetX MNXR95749

3. 3-aminopropanal:NAD+ oxidoreductase, EC 1.2.1.3, 1.1.1.70
   2 H+ + NADH + beta-Alanine ⇌ H2O + NAD + 3-Aminopropanal  (cytosol)
   Genes: k141_133874_4665_7226
   KEGG R00904; MetaNetX MNXR95748

4. D-Glyceraldehyde:NAD+ oxidoreductase, EC 1.2.1.3, 1.1.1.70
   H2O + NAD + D-Glyceraldehyde → 2 H+ + NADH + Glycerate  (cytosol)
   Genes: k141_133874_4665_7226
   KEGG R01752; MetaNetX MNXR100310

5. 4-Aminobutyraldehyde:NAD+ oxidoreductase, EC 1.2.1.3, 1.1.1.70
   H2O + NADP + 4-Aminobutanal → 2 H+ + NADPH + GABA  (cytosol)
   Genes: k141_133874_4665_7226
   KEGG R01986; MetaNetX MNXR94991

6. 4-aminobutanal:NAD+ 1-oxidoreductase, EC 1.2.1.3, 1.1.1.70
   H2O + NAD + 4-Aminobutanal → 2 H+ + NADH + GABA  (cytosol)
   Genes: k141_133874_4665_7226
   KEGG R02549; MetaNetX MNXR95191

7. Indole-3-acetaldehyde:NAD+ oxidoreductase, EC 1.2.1.3, 1.1.1.70
   H2O + NAD + Indoleacetaldehyde ⇌ 2 H+ + NADH + Indoleacetate  (cytosol)
   Genes: k141_133874_4665_7226
   KEGG R02678; MetaNetX MNXR95744

8. 2-Propyn-1-al:NAD+ oxidoreductase, EC 1.2.1.3, 1.1.1.70
   H2O + NAD + 2-Propyn-1-al ⇌ 2 H+ + NADH + Propynoate  (cytosol)
   Genes: k141_133874_4665_7226
   KEGG R02940; MetaNetX MNXR107839

9. D-Glucuronolactone:NAD+ oxidoreductase, EC 1.2.1.3, 1.1.1.70
   2 H2O + NAD + Glucurone → 3 H+ + NADH + D-Glucarate  (cytosol)
   Genes: k141_133874_4665_7226
   KEGG R02957; MetaNetX MNXR95753

10. 4-Trimethylammoniobutanal:NAD+ 1-oxidoreductase, EC 1.2.1.3, 1.1.1.70
   H2O + NAD + 4-Trimethylammoniobutanal ⇌ 2 H+ + NADH + gamma-butyrobetaine  (cytosol)
   Genes: k141_133874_4665_7226
   KEGG R03283; MetaNetX MNXR108074

11. 3,4-Dihydroxyphenylacetaldehyde:NAD+ oxidoreductase, EC 1.2.1.3, 1.1.1.70
   H2O + NAD + Protocatechuatealdehyde ⇌ 2 H+ + NADH + Homoprotocatechuate  (cytosol)
   Genes: k141_133874_4665_7226
   KEGG R03300; MetaNetX MNXR94831

12. (S)-Methylmalonate semialdehyde:NAD+ oxidoreductase, EC 1.2.1.3, 1.1.1.70
   H2O + NAD + 3-Oxo-2-methylpropanoate ⇌ 2 H+ + NADH + Methylmalonate  (cytosol)
   Genes: k141_133874_4665_7226

13. Imidazole acetaldehyde:NAD+ oxidoreductase, EC 1.2.1.3, 1.1.1.70
   H2O + NAD + Imidazole acetaldehyde ⇌ 2 H+ + NADH + 4-Imidazoleacetate  (cytosol)
   Genes: k141_133874_4665_7226
   KEGG R04065; MetaNetX MNXR95745

14. 3alpha,7alpha-Dihydroxy-5beta-cholestan-26-al:NAD+ oxidoreductase, EC 1.2.1.3, 1.1.1.70
   H2O + NAD + 3alpha,7alpha-Dihydroxy-5beta-cholestan-26-al ⇌ 2 H+ + NADH + 3alpha,7alpha-Dihydroxy-5beta-cholestanate  (cytosol)
   Genes: k141_133874_4665_7226
   KEGG R04506; MetaNetX MNXR108934

15. 3,4-Dihydroxymandelaldehyde:NAD+ oxidoreductase, EC 1.2.1.3, 1.1.1.70
   H2O + NAD + 3,4-Dihydroxymandelaldehyde ⇌ 2 H+ + NADH + Dihydroxymandelic acid  (cytosol)
   Genes: k141_133874_4665_7226
   KEGG R04882; MetaNetX MNXR109188

16. 3-Methoxy-4-hydroxyphenylglycolaldehyde:NAD+ oxidoreductase, EC 1.2.1.3, 1.1.1.70
   H2O + NAD + 3-Methoxy-4-hydroxyphenylglycolaldehyde ⇌ 2 H+ + NADH + Vanillylmandelic acid  (cytosol)
   Genes: k141_133874_4665_7226
   KEGG R04891; MetaNetX MNXR109196

17. 5-Hydroxyindoleacetaldehyde:NAD+ oxidoreductase, EC 1.2.1.3, 1.1.1.70
   H2O + NAD + 5-Hydroxyindoleacetaldehyde ⇌ 2 H+ + NADH + 5-Hydroxyindoleacetate  (cytosol)
   Genes: k141_133874_4665_7226
   KEGG R04903; MetaNetX MNXR109205

18. N4-Acetylaminobutanal:NAD+ oxidoreductase, EC 1.2.1.3, 1.1.1.70
   H2O + NAD + N4-Acetylaminobutanal ⇌ 2 H+ + NADH + 4-Acetamidobutanoate  (cytosol)
   Genes: k141_133874_4665_7226
   KEGG R05050; MetaNetX MNXR101805

19. Chloroacetaldehyde:NAD+ oxidoreductase, EC 1.2.1.3, 1.1.1.70
   H2O + NAD + 2-Chloroethanal ⇌ 2 H+ + NADH + Chloroacetic acid  (cytosol)
   Genes: k141_133874_4665_7226
   KEGG R05286; MetaNetX MNXR109457

20. Aldehyde:NAD+ oxidoreductase, EC 1.2.1.3, 1.1.1.70
   H2O + NAD + Perillaldehyde ⇌ 2 H+ + NADH + Perillic acid  (cytosol)
   Genes: k141_133874_4665_7226
   KEGG R06366; MetaNetX MNXR110183

21. 1-octanal dehydrogenase (NAD+), EC 1.2.1.3, 1.1.1.70
   H2O + NAD + octanal ⇌ 2 H+ + NADH + octanoate  (cytosol)
   Genes: k141_133874_4665_7226
   MetaNetX MNXR95760

22. fatty aldehyde dehydrogenase, EC 1.2.1.3, 1.1.1.70
   H2O + NAD + 1-Octanal ⇌ 2 H+ + NADH + octanoate  (cytosol)
   Genes: k141_133874_4665_7226

23. aldehyde dehydrogenase, putative / antiquitin, putative, EC 1.2.1.3, 1.1.1.70
   H2O + Acetaldehyde + NADP → 2 H+ + Acetate + NADPH  (cytosol)
   Genes: k141_133874_4665_7226

24. 3-Butyn-1-al:NAD+ oxidoreductase, EC 1.2.1.3, 1.1.1.70
   H2O + NAD + 3-Butyn-1-al ⇌ 2 H+ + NADH + 3-Butynoate  (cytosol)
   Genes: k141_133874_4665_7226

25. ALDEHYDE DEHYDROGENASE, EC 1.2.1.3, 1.1.1.70
   H2O + NAD + 2-Oxopropanal → 2 H+ + Pyruvate + NADH  (cytosol)
   Genes: k141_133874_4665_7226